Cell wall biosynthesis in Enterococcus faecium E1185
Subsystem of AGORA2 Enterococcus faecium E1185, a genome-scale metabolic model of Enterococcus faecium E1185, version 2.01. It holds 57 reactions and 27 genes.

1. CDP-glycerol polyglycerophosphate glycerophosphotransferase (CDPGLYCGPT)
   N-Acetyl-beta-D-mannosaminyl-1,4-N-acetyl-D- glucosaminyldiphosphoundecaprenol + 45 CDPglycerol <-> 45 CMP + 45 H+ + Prenol-45n teichoic acid  (cytosol)
   MetaNetX MNXR28650

2. D-alanine-polyphosphoribitol ligase (ALAPGPL)
   45 D-alanine + 45 ATP + Prenol-45n teichoic acid -> 45 AMP + 45 H2O + 45 Diphosphate + Prenol-45n teichoic acid-alanine substituted  (cytosol)
   Genes: OGU_RS17080 and OGU_RS17075 and OGU_RS17070 and (OGU_RS17085 or OGU_RS17090)
   MetaNetX MNXR28649

3. Teichoic acid D-alanine substituted export (TECAAE)
   Peptidoglycan polymer (n-1 subunits) + Prenol-45n teichoic acid-alanine substituted <-> glycerol teichoic acid (n=45), linked, D-ala substituted + Undecaprenyl phosphate  (cytosol)
   Genes: (OGU_RS13485 or OGU_RS16655) and OGU_RS16660
   MetaNetX MNXR28654

4. UDP-N-acetylglucosamine:undecaprenylphosphate N-acetylglucosamine -1-phosphate transferase (ACGAMT), EC 2.7.8.33
   UDP-N-acetyl-alpha-D-glucosamine(2-) + Undecaprenyl phosphate -> UMP + Undecaprenyl diphospho N-acetyl-glucosamine  (cytosol)
   Genes: OGU_RS16710
   MetaNetX MNXR81467

5. Minor teichoic acid synthesis (n=30) (TECA4S)
   H2O + 30 UDP-N-acetyl-D-galactosamine(2-) + 30 UDPglucose <-> minor teichoic acid (acetylgalactosamine glucose phosphate, n=30) + 30 UDP + 30 UMP  (cytosol)
   MetaNetX MNXR84311

6. phospho-N-acetylmuramoyl-pentapeptide-transferase (gamma-glutamate) (PAPPT2), EC 2.7.8.13
   UDP-N-acetylmuramoyl-L-alanyl-gamma-D-glutamyl-L-lysyl-D-alanyl-D-alanine + Undecaprenyl phosphate -> Undecaprenyl-diphospho-N-acetylmuramoyl-L-alanyl-gamma-D-glutamyl-L-lysyl-D-alanyl-D-alanine + UMP  (cytosol)
   Genes: OGU_RS16875
   MetaNetX MNXR55822

7. UDP-N-acetylglucosamine-N-acetylmuramyl-(pentapeptide)pyrophosphoryl-undecaprenol N-acetylglucosamine transferase (UAGPT2), EC 2.4.1.227
   Undecaprenyl-diphospho-N-acetylmuramoyl-L-alanyl-gamma-D-glutamyl-L-lysyl-D-alanyl-D-alanine + UDP-N-acetyl-alpha-D-glucosamine(2-) -> H+ + Undecaprenyl-diphospho-N-acetylmuramoyl-(N-acetylglucosamine)-L-alanyl-gamma-D-glutamyl-L-lysyl-D-alanyl-D-alanine + UDP  (cytosol)
   Genes: OGU_RS16865
   MetaNetX MNXR55984

8. glutamine synthetase (uaaGgla) (GLNSP2), EC 6.3.1.2
   ATP + Ammonium + Undecaprenyl-diphospho-N-acetylmuramoyl-(N-acetylglucosamine)-L-alanyl-gamma-D-glutamyl-L-lysyl-D-alanyl-D-alanine -> ADP + H+ + phosphate + Undecaprenyl-diphospho-N-acetylmuramoyl-(N-acetylglucosamine)-L-alanyl-D-isoglutaminyl-L-lysyl-D-alanyl-D-alanine  (cytosol)
   Genes: OGU_RS17270
   MetaNetX MNXR83020

9. phospho-N-acetylmuramoyl-pentapeptide-transferase (meso-2,6-diaminopimelate) (PAPPT3), EC 2.7.8.13
   Undecaprenyl phosphate + UDP-N-acetylmuramoyl-L-alanyl-D-glutamyl-meso-2,6-diaminopimeloyl-D-alanyl-D-alanine -> Undecaprenyl-diphospho-N-acetylmuramoyl-L-alanyl-D-glutamyl-meso-2,6-diaminopimeloyl-D-alanyl-D-alanine + UMP  (cytosol)
   Genes: OGU_RS16875
   MetaNetX MNXR4101

10. UDP-N-acetylglucosamine-N-acetylmuramyl-(pentapeptide)pyrophosphoryl-undecaprenol N-acetylglucosamine transferase (UAGPT3), EC 2.4.1.227
   UDP-N-acetyl-alpha-D-glucosamine(2-) + Undecaprenyl-diphospho-N-acetylmuramoyl-L-alanyl-D-glutamyl-meso-2,6-diaminopimeloyl-D-alanyl-D-alanine -> H+ + Undecaprenyl-diphospho-N-acetylmuramoyl-(N-acetylglucosamine)-L-ala-D-glu-meso-2,6-diaminopimeloyl-D-ala-D-ala + UDP  (cytosol)
   Genes: OGU_RS16865
   MetaNetX MNXR55985

11. glutamine synthetase (uaagmda) (GLNSP3), EC 6.3.1.2
   ATP + Ammonium + Undecaprenyl-diphospho-N-acetylmuramoyl-(N-acetylglucosamine)-L-ala-D-glu-meso-2,6-diaminopimeloyl-D-ala-D-ala -> ADP + H+ + phosphate + Undecaprenyl-diphospho-N-acetylmuramoyl-(N-acetylglucosamine)-L-alanyl-D-glutaminyl-meso-2,6-diaminopimeloyl-D-alanyl-D-alanine  (cytosol)
   Genes: OGU_RS17270
   MetaNetX MNXR83021

12. Peptidoglycan subunit synthesis (PEPGLY)
   Peptidoglycan polymer (n-1 subunits) + H+ + Undecaprenyl-diphospho-N-acetylmuramoyl-(N-acetylglucosamine)-L-ala-D-glu-meso-2,6-diaminopimeloyl-D-ala-D-ala -> Peptidoglycan polymer (n subunits) + CO2 + Undecaprenyl diphosphate  (cytosol)
   Genes: OGU_RS13060 or OGU_RS08125 or OGU_RS11025
   MetaNetX MNXR67415

13. undecaprenyl-diphosphatase (UDCPDP), EC 3.6.1.27
   H2O + Undecaprenyl diphosphate -> H+ + phosphate + Undecaprenyl phosphate  (cytosol)
   Genes: OGU_RS11360 or OGU_RS19405
   MetaNetX MNXR55989

14. Teichoic acid glucose substituted export (TECAGE)
   Peptidoglycan polymer (n-1 subunits) + Prenol-45n teichoic acid-glucose substituted <-> glycerol teichoic acid (n=45), linked, glucose substituted + Undecaprenyl phosphate  (cytosol)
   Genes: OGU_RS16660 and (OGU_RS16655 or OGU_RS13485)
   MetaNetX MNXR28653

15. Teichoic acid unsubstituted export (TECAUE)
   Peptidoglycan polymer (n-1 subunits) + Prenol-45n teichoic acid <-> glycerol teichoic acid (n=45), linked, unsubstituted + Undecaprenyl phosphate  (cytosol)
   Genes: OGU_RS16660 and (OGU_RS13485 or OGU_RS16655)
   MetaNetX MNXR28652

16. Polyglycerol-phosphate alpha-glucosyltransferase (PGPGT)
   Prenol-45n teichoic acid + 45 UDPglucose <-> 45 H+ + Prenol-45n teichoic acid-glucose substituted + 45 UDP  (cytosol)
   MetaNetX MNXR80491

17. glucosamine-1-phosphate N-acetyltransferase (G1PACT), EC 2.3.1.157
   Acetyl-CoA + D-Glucosamine 1-phosphate -> N-Acetyl-D-glucosamine 1-phosphate + CoA + H+  (cytosol)
   Genes: 1138891.3.2454_5_4.peg
   MetaNetX MNXR2417

18. glutamine synthetase (uaaAgld) (GLNSP1), EC 6.3.1.2
   ATP + Ammonium + Undecaprenyl-diphospho-N-acetylmuramoyl-(N-acetylglucosamine)-L-alanyl-D-glutamyl-L-lysyl-D-alanyl-D-alanine -> ADP + H+ + phosphate + Undecaprenyl-diphospho-N-acetylmuramoyl-(N-acetylglucosamine)-L-alanyl-D-glutaminyl-L-lysyl-D-alanyl-D-alanine  (cytosol)
   Genes: OGU_RS17270
   MetaNetX MNXR83019

19. Hexadecanoyl(palmitoyl)-glycerol-3-phosphate O-acyltransferase (HDG3PACT)
   Glycerol 3-phosphate + fa6coa,Iso-C16:0 CoA Isohexadecanoyl-CoA <-> 1-hexadecanoyl-sn-glycerol 3-phosphate + CoA  (cytosol)
   Genes: OGU_RS15340 and OGU_RS11870
   MetaNetX MNXR80496

20. isoheptadecanoyl-UDP-glucosyltransferase (monoglucosyl) (IHDUDPMG)
   1,2-Diisoheptadecanoyl-sn-glycerol + UDPglucose <-> H+ + Monoglucosyl-1,2 diisoheptadecanoylglycerol + UDP  (cytosol)
   MetaNetX MNXR80528

21. isoheptadecanoyl-UDP-glucosyltransferase (diglucosyl) (IHDUDPG)
   Monoglucosyl-1,2 diisoheptadecanoylglycerol + UDPglucose <-> Diglucosyl-1,2 diisoheptadecanoylglycerol + H+ + UDP  (cytosol)
   MetaNetX MNXR80519

22. isoheptadecanoyl-lipoteichoic acid synthesis (n=24), linked, unsubstituted (TECA1SI17), EC 2.7.8.12
   24 CDPglycerol + Diglucosyl-1,2 diisoheptadecanoylglycerol <-> 24 CMP + 24 H+ + Isoheptadecanoyllipoteichoic acid (n=24), linked, unsubstituted  (cytosol)
   MetaNetX MNXR28749

23. Isoheptadecanoyl-lipoteichoic acid synthesis n=24 linked glucose substituted (TECA2SI17)
   Isoheptadecanoyllipoteichoic acid (n=24), linked, unsubstituted + 24 UDPglucose <-> 24 H+ + Isoheptadecanoyllipoteichoic acid (n=24), linked, glucose substituted + 24 UDP  (cytosol)
   MetaNetX MNXR80537

24. Isoheptadecanoyl-lipoteichoic acid synthesis n=24 unlinked D-alanine substituted (TECA3SI17)
   24 D-alanine + 24 ATP + Isoheptadecanoyllipoteichoic acid (n=24), linked, unsubstituted -> 24 AMP + 24 H2O + Isoheptadecanoyllipoteichoic acid (n=24), linked, D-alanine substituted + 24 Diphosphate  (cytosol)
   Genes: OGU_RS17070
   MetaNetX MNXR28776

25. isoheptadecanoyl-lipoteichoic acid synthesis (n=24), linked, N-acetylglucosamine substituted (TECA5SI17), EC 2.7.8.-
   Isoheptadecanoyllipoteichoic acid (n=24), linked, unsubstituted + 24 UDP-N-acetyl-alpha-D-glucosamine(2-) <-> 24 H+ + Isoheptadecanoyllipoteichoic acid (n=24), linked, N-acetyl-D-glucosamine + 24 UDP  (cytosol)
   Genes: OGU_RS16710
   MetaNetX MNXR67457

26. phosphoglucosamine mutase (PGAMT), EC 5.4.2.10
   D-Glucosamine 1-phosphate <-> D-Glucosamine 6-phosphate  (cytosol)
   Genes: 1138891.3.42_3.peg or 1138891.3.730_3.peg
   MetaNetX MNXR4183

27. Stearoyl-glycerol-3-phosphate O-acyltransferase (SGAT)
   Glycerol 3-phosphate + Stearoyl-CoA (n-C18:0CoA) -> 1-octadecanoyl-sn-glycerol 3-phosphate + CoA  (cytosol)
   Genes: OGU_RS15340 and OGU_RS11870
   MetaNetX MNXR92341

28. Stearoyl-UDP-glucosyltransferase monoglucosyl (SUDPMGT)
   1,2-Diacyl-sn-glycerol (dioctadecanoyl, n-C18:0) + UDPglucose -> H+ + Monoglucosyl-1,2 distearoylglycerol + UDP  (cytosol)
   MetaNetX MNXR94335

29. Stearoyl-UDP-glucosyltransferase diglucosyl (SUDPDGT)
   Monoglucosyl-1,2 distearoylglycerol + UDPglucose -> Diglucosyl-1,2 distearoylglycerol + H+ + UDP  (cytosol)
   MetaNetX MNXR80518

30. stearoyl-lipoteichoic acid synthesis (n=24), linked, unsubstituted (TECA1S180), EC 2.7.8.12
   24 CDPglycerol + Diglucosyl-1,2 distearoylglycerol <-> 24 CMP + 24 H+ + Stearoyllipoteichoic acid (n=24), linked, unsubstituted  (cytosol)
   MetaNetX MNXR28748

31. Stearoyl-lipoteichoic acsd synthesis n=24 linked glucose substituted (TECA2S180)
   Stearoyllipoteichoic acid (n=24), linked, unsubstituted + 24 UDPglucose <-> 24 H+ + Stearoyllipoteichoic acid (n=24), linked, glucose substituted + 24 UDP  (cytosol)
   MetaNetX MNXR80536

32. Stearoyl-lipoteichoic acid synthesis n=24 unlinked D-alanine substituted (TECA3S180)
   24 D-alanine + 24 ATP + Stearoyllipoteichoic acid (n=24), linked, unsubstituted -> 24 AMP + 24 H2O + 24 Diphosphate + Stearoyllipoteichoic acid (n=24), linked, D-alanine substituted  (cytosol)
   Genes: OGU_RS17070
   MetaNetX MNXR28775

33. stearoyl-lipoteichoic acid synthesis (n=24), linked, N-acetylglucosamine substituted (TECA5S180), EC 2.7.8.-
   Stearoyllipoteichoic acid (n=24), linked, unsubstituted + 24 UDP-N-acetyl-alpha-D-glucosamine(2-) <-> 24 H+ + Stearoyllipoteichoic acid (n=24), linked, N-acetyl-D-glucosamine + 24 UDP  (cytosol)
   Genes: OGU_RS16710
   MetaNetX MNXR67456

34. Tetradecanoyl-CoA(myristoyl)-glycerol-3-phosphate O-acyltransferase (TDG3PACT)
   Glycerol 3-phosphate + Tetradecanoyl-CoA (n-C14:0CoA) <-> 1-tetradecanoyl-sn-glycerol 3-phosphate + CoA  (cytosol)
   Genes: OGU_RS11870 and OGU_RS15340
   MetaNetX MNXR28660

35. DTDP-4-Dehydrorhamnose 3, 5-Epimerase (TDPDRE), EC 5.1.3.13
   dTDP-4-dehydro-6-deoxy-alpha-D-glucose(2-) -> dTDP-4-dehydro-6-deoxy-L-mannose(2-)  (cytosol)
   Genes: OGU_RS16685
   MetaNetX MNXR74752

36. anteisoheptadecanoyl-lipoteichoic acid synthesis (n=24), linked, unsubstituted (TECA1SAI17), EC 2.7.8.12
   24 CDPglycerol + Diglucosyl-1,2 dianteisoheptadecanoylglycerol <-> Anteisoheptadecanoyllipoteichoic acid (n=24), linked, unsubstituted + 24 CMP + 24 H+  (cytosol)
   MetaNetX MNXR28750

37. Anteisoheptadecanoyl-lipoteichoic acid synthesis n=24 linked glucose substituted (TECA2SAI17)
   Anteisoheptadecanoyllipoteichoic acid (n=24), linked, unsubstituted + 24 UDPglucose <-> Anteisoheptadecanoyllipoteichoic acid (n=24), linked, glucose substituted + 24 H+ + 24 UDP  (cytosol)
   MetaNetX MNXR80538

38. Anteisoheptadecanoyl-lipoteichoic acid synthesis n=24 unlinked D-alanine substituted (TECA3SAI17)
   Anteisoheptadecanoyllipoteichoic acid (n=24), linked, unsubstituted + 24 D-alanine + 24 ATP -> Anteisoheptadecanoyllipoteichoic acid (n=24), linked, D-alanine substituted + 24 AMP + 24 H2O + 24 Diphosphate  (cytosol)
   Genes: OGU_RS17070
   MetaNetX MNXR28777

39. anteisoheptadecanoyl-lipoteichoic acid synthesis (n=24), linked, N-acetylglucosamine substituted (TECA5SAI17), EC 2.7.8.-
   Anteisoheptadecanoyllipoteichoic acid (n=24), linked, unsubstituted + 24 UDP-N-acetyl-alpha-D-glucosamine(2-) <-> Anteisoheptadecanoyllipoteichoic acid (n=24), linked, N-acetyl-D-glucosamine + 24 H+ + 24 UDP  (cytosol)
   Genes: OGU_RS16710
   MetaNetX MNXR67458

40. Myristoyl-lipoteichoic acid synthesis n=24 unlinked D-alanine substituted (TECA3S140)
   24 D-alanine + 24 ATP + Myristoyllipoteichoic acid (n=24), linked, unsubstituted -> 24 AMP + 24 H2O + Myristoyllipoteichoic acid (n=24), linked, D-alanine substituted + 24 Diphosphate  (cytosol)
   Genes: OGU_RS17070
   MetaNetX MNXR94336

41. Palmitoyl-lipoteichoic acid synthesis n=24 unlinked D-alanine substituted (TECA3S160)
   24 D-alanine + 24 ATP + Palmitoyllipoteichoic acid (n=24), linked, unsubstituted -> 24 AMP + 24 H2O + Palmitoyllipoteichoic acid (n=24), linked, D-alanine substituted + 24 Diphosphate  (cytosol)
   Genes: OGU_RS17070
   MetaNetX MNXR28773

42. Anteisopentadecanoyl-lipoteichoic acid synthesis n=24 unlinked D-alanine substituted (TECA3SAI15)
   Anteisopentadecanoyllipoteichoic acid (n=24), linked, unsubstituted + 24 D-alanine + 24 ATP -> Anteisopentadecanoyllipoteichoic acid (n=24), linked, D-alanine substituted + 24 AMP + 24 H2O + 24 Diphosphate  (cytosol)
   Genes: OGU_RS17070
   MetaNetX MNXR80543

43. Isotetradecanoyl-lipoteichoic acid synthesis n=24 unlinked D-alanine substituted (TECA3SI14)
   24 D-alanine + 24 ATP + Isotetradecanoyllipoteichoic acid (n=24), linked, unsubstituted -> 24 AMP + 24 H2O + Isotetradecanoyllipoteichoic acid (n=24), linked, D-alanine substituted + 24 Diphosphate  (cytosol)
   Genes: OGU_RS17070
   MetaNetX MNXR28778

44. Isopentadecanoyl-lipoteichoic acid synthesis n=24 unlinked D-alanine substituted (TECA3SI15)
   24 D-alanine + 24 ATP + Isopentadecanoyllipoteichoic acid (n=24), linked, unsubstituted -> 24 AMP + 24 H2O + Isopentadecanoyllipoteichoic acid (n=24), linked, D-alanine substituted + 24 Diphosphate  (cytosol)
   Genes: OGU_RS17070
   MetaNetX MNXR28779

45. Isohexadecanoyl-lipoteichoic acid synthesis n=24 unlinked D-alanine substituted (TECA3SI16)
   24 D-alanine + 24 ATP + Isohexadecanoyllipoteichoic acid (n=24), linked, unsubstituted -> 24 AMP + 24 H2O + Isohexadecanoyllipoteichoic acid (n=24), linked, D-alanine substituted + 24 Diphosphate  (cytosol)
   Genes: OGU_RS17070
   MetaNetX MNXR28781

46. myristoyl-lipoteichoic acid synthesis (n=24), linked, N-acetylglucosamine substituted (TECA5S140), EC 2.7.8.-
   Myristoyllipoteichoic acid (n=24), linked, unsubstituted + 24 UDP-N-acetyl-alpha-D-glucosamine(2-) <-> 24 H+ + Myristoyllipoteichoic acid (n=24), linked, N-acetyl-D-glucosamine + 24 UDP  (cytosol)
   Genes: OGU_RS16710
   MetaNetX MNXR67455

47. palmitoyl-lipoteichoic acid synthesis (n=24), linked, N-acetylglucosamine substituted (TECA5S160), EC 2.7.8.-
   Palmitoyllipoteichoic acid (n=24), linked, unsubstituted + 24 UDP-N-acetyl-alpha-D-glucosamine(2-) <-> 24 H+ + Palmitoyllipoteichoic acid (n=24), linked, N-acetyl-D-glucosamine + 24 UDP  (cytosol)
   Genes: OGU_RS16710
   MetaNetX MNXR67454

48. anteisopentadecanoyl-lipoteichoic acid synthesis (n=24), linked, N-acetylglucosamine substituted (TECA5SAI15), EC 2.7.8.-
   Anteisopentadecanoyllipoteichoic acid (n=24), linked, unsubstituted + 24 UDP-N-acetyl-alpha-D-glucosamine(2-) <-> Anteisopentadecanoyllipoteichoic acid (n=24), linked, N-acetyl-D-glucosamine + 24 H+ + 24 UDP  (cytosol)
   Genes: OGU_RS16710
   MetaNetX MNXR67461

49. isotetradecanoyl-lipoteichoic acid synthesis (n=24), linked, N-acetylglucosamine substituted (TECA5SI14), EC 2.7.8.-
   Isotetradecanoyllipoteichoic acid (n=24), linked, unsubstituted + 24 UDP-N-acetyl-alpha-D-glucosamine(2-) <-> 24 H+ + Isotetradecanoyllipoteichoic acid (n=24), linked, N-acetyl-D-glucosamine + 24 UDP  (cytosol)
   Genes: OGU_RS16710
   MetaNetX MNXR67459

50. isopentadecanoyl-lipoteichoic acid synthesis (n=24), linked, N-acetylglucosamine substituted (TECA5SI15), EC 2.7.8.-
   Isopentadecanoyllipoteichoic acid (n=24), linked, unsubstituted + 24 UDP-N-acetyl-alpha-D-glucosamine(2-) <-> 24 H+ + Isopentadecanoyllipoteichoic acid (n=24), linked, N-acetyl-D-glucosamine + 24 UDP  (cytosol)
   Genes: OGU_RS16710
   MetaNetX MNXR67460

51. isohexadecanoyl-lipoteichoic acid synthesis (n=24), linked, N-acetylglucosamine substituted (TECA5SI16), EC 2.7.8.-
   Isohexadecanoyllipoteichoic acid (n=24), linked, unsubstituted + 24 UDP-N-acetyl-alpha-D-glucosamine(2-) <-> 24 H+ + Isohexadecanoyllipoteichoic acid (n=24), linked, N-acetyl-D-glucosamine + 24 UDP  (cytosol)
   Genes: OGU_RS16710
   MetaNetX MNXR67462

52. UDP-N-acetylenolpyruvoylglucosamine reductase (UAPGR), EC 1.1.1.158
   H+ + NADPH + UDP-N-acetyl-3-O-(1-carboxyvinyl)-D-glucosamine -> NADP+ + UDP-N-acetylmuramate  (cytosol)
   Genes: OGU_RS07240
   MetaNetX MNXR55988

53. UDP-N-acetylmuramoyl-L-alanine synthetase (UAMAS), EC 6.3.2.8
   L-alanine + ATP + UDP-N-acetylmuramate -> ADP + H+ + phosphate + UDP-N-acetylmuramoyl-L-alanine  (cytosol)
   Genes: OGU_RS10005
   MetaNetX MNXR55986

54. UDP-N-acetylmuramoyl-L-alanyl-D-glutamate synthetase (UAMAGS), EC 6.3.2.9
   ATP + D-Glutamate + UDP-N-acetylmuramoyl-L-alanine -> ADP + H+ + phosphate + UDP-N-acetylmuramoyl-L-alanyl-D-glutamate  (cytosol)
   Genes: OGU_RS16870
   MetaNetX MNXR5205

55. UDP-N-acetylmuramoyl-L-alanyl-D-glutamyl-meso-2,6-diaminopimelate synthetase (UAAGDS), EC 6.3.2.13
   meso-2,6-Diaminoheptanedioate + ATP + UDP-N-acetylmuramoyl-L-alanyl-D-glutamate -> ADP + H+ + phosphate + UDP-N-acetylmuramoyl-L-alanyl-D-gamma-glutamyl-meso-2,6-diaminopimelate  (cytosol)
   MetaNetX MNXR5186

56. UDP-N-acetylmuramoyl-L-alanyl-D-glutamyl-meso-2,6-diaminopimeloyl-D-alanyl-D-alanine synthetase (UGMDDS), EC 6.3.2.15
   D-Alanyl-D-alanine + ATP + UDP-N-acetylmuramoyl-L-alanyl-D-gamma-glutamyl-meso-2,6-diaminopimelate -> ADP + H+ + phosphate + UDP-N-acetylmuramoyl-L-alanyl-D-glutamyl-meso-2,6-diaminopimeloyl-D-alanyl-D-alanine  (cytosol)
   MetaNetX MNXR5251

57. Undecaprenyl diphosphate synthase (UDCPDPS), EC 2.5.1.31
   Farnesyl diphosphate + 8 Isopentenyl diphosphate -> 8 Diphosphate + Undecaprenyl diphosphate  (cytosol)
   Genes: OGU_RS09460
   MetaNetX MNXR55990